m9-EX_glc_e7.44-EX_h2o2_e0.5-oxidative_stress_60minContext_Model (extrevaro/e-merlin), a genome-scale metabolic model of Pseudomonas putida KT2440: subsystems with one or two reactions
The model file names no subsystems; reactions are grouped by the subsystem or pathway that their identifiers have in BiGG, VMH, KEGG or MetaCyc, so a group may be only a fragment of its pathway.

- Cis 4 Hydroxy D proline + 2 Ferricytochrome c C42H52FeN8O6S2 → 1 pyrroline 4 hydroxy 2 carboxylate + 2 Ferrocytochrome c C42H53FeN8O6S2 + H+ in the cytosol. Cis 4 hydroxy D proline oxidase, encoded by PP_1255.
- 1 pyrroline 4 hydroxy 2 carboxylate + H+ + H2O → 2 5 Dioxopentanoate C5H5O4 + Ammonium in the cytosol. 1 Pyrroline 4 hydroxy 2 carboxylate aminohydrolase  decyclizing, encoded by PP_1257.
Subsystem: Alternate Carbon and Nitrogen source, Hydroxy proline metabolism

- Acetamide + H2O → Acetate + Ammonium in the cytosol. Amidase (EC 3.5.1.4), encoded by PP_3846.
- Choline C5H14NO + NAD+ → Betaine aldehyde + H+ + NADH in the cytosol. Choline dehydrogenase (EC 1.1.1, 1.1.1.1), encoded by PP_5064.
Subsystem: Other Amino Acid Metabolism

- L-Carnosine + H2O → Beta-Alanine + L-Histidine in the cytosol. Nalpha-(beta-alanyl)-L-histidine hydrolase IR, encoded by PP_0203 or PP_3844.
- Beta-Alanine + Pyruvate ⇌ L-Alanine + Malonate semialdehyde in the cytosol. B alanine pyruvate aminotransferase (EC 2.6.1.18), encoded by PP_0596.
Subsystem: beta-Alanine metabolism

- 2 Hydrogen peroxide → 2 H2O + O2 in the cytosol. Catalase (EC 1.11.1.21, 1.11.1.6), encoded by PP_0115 or PP_3668.
- 2 H+ + 2 Superoxide anion → Hydrogen peroxide + O2 in the cytosol. Superoxide dismutase (EC 1.15.1.1), encoded by PP_0915 or PP_0946.
Subsystem: ROS Detoxification

- H2O [cytosol] + 4 UDPglucose [cytosol] → Cellulose (n=4 repeating units) [periplasm] + 4 H+ [cytosol] + 4 UDP C9H11N2O12P2 [cytosol]. Cellulose synthase  UDP forming, encoded by PP_2635 and PP_2636 and PP_2638.
- Cellulose (n=4 repeating units) + H2O → 2 Cellobiose in the periplasm. Endo 1 4 D glucanase cellolose, encoded by PP_2637.
Subsystem: Cell Envelope Biosynthesis, Cellulose Metabolism

- Hydrogen cyanide + Thiosulfate → H+ + Sulfite + Thiocyanate in the cytosol. Cyanide sulfurtransferase (EC 2.8.1.1), encoded by PP_0398 or PP_4907 or PP_5118.
Subsystem: Sulfite metabolism

- Dihydroneopterin → 2 Amino 4 hydroxy 6 hydroxymethyl 7 8 dihydropteridine C7H9N5O2 + Glycolaldehyde in the cytosol. Dihydroneopterin aldolase, encoded by PP_0392.
- 4-Aminobenzoate + 2 Amino 4 hydroxy 6 hydroxymethyl 7 8 dihydropteridine C7H9N5O2 → Dihydropteroate + H2O in the cytosol. Dihydropteroate synthase, encoded by PP_4717.
Subsystem: Folate biosynthesis

- ATP C10H12N5O13P3 + CoA + Tetradecanoate (n-C14:0) → AMP C10H12N5O7P + Diphosphate + Tetradecanoyl-CoA (n-C14:0CoA) in the cytosol. Fatty acid  CoA ligase  tetradecanoate, encoded by PP_4549 or PP_4550.
- (R)-3-Hydroxybutyryl-CoA + H2O → (R)-3-Hydroxybutanoate + CoA + H+ in the cytosol. R hydroxy acyl CoA thioesterase  C40, encoded by PP_4762.
Subsystem: Fatty Acid Degradation

- 2 Formaldehyde + H2O ⇌ Formate + H+ + Methanol in the cytosol. Formaldehyde dismutase, encoded by PP_0328.
Subsystem: Formaldehyde Metabolism

- Formate + NAD+ → CO2 + NADH in the cytosol. Formate dehydrogenase (EC 1.2.1.2), encoded by (PP_0489 and PP_0490 and PP_0491 and PP_0492) or (PP_2183 and PP_2184 and PP_2185 and PP_2186).
Subsystem: Methane metabolism

- D-Glyceraldehyde + H2O + NAD+ ⇌ 2 H+ + (R)-Glycerate + NADH in the cytosol. D-Glyceraldehyde dehydrogenase (EC 1.2.1.3), encoded by PP_0545 or PP_2694.
Subsystem: Glycerolipid metabolism

- (R)-S-Lactoylglutathione + H2O → H+ + D-Lactate + Reduced glutathione in the cytosol. Hydroxyacylglutathione hydrolase (EC 3.1.2.6), encoded by PP_4144.
Subsystem: Methylglyoxal Metabolism

- Guanosine + H2O → Guanine + D-Ribose in the cytosol. Ribosylpyrimidine nucleosidase (EC 3.2.2.1, 3.2.2.8), encoded by PP_2460.
- DGDP C10H12N5O10P2 + H+ + Phosphoenolpyruvate → DGTP C10H12N5O13P3 + Pyruvate in the cytosol. DGTP:pyruvate 2-O-phosphotransferase, cytosol (EC 2.7.1.40), encoded by PP_1362 or PP_4301.
Subsystem: Purine metabolism

- 2 Reduced glutathione + Hydrogen peroxide → Oxidized glutathione + 2 H2O in the cytosol. Glutathione peridoxase (EC 1.11.1.9), encoded by PP_0777 or PP_1686 or PP_1874.
Subsystem: Glutathione metabolism

- 5 H+ + 3 O2 + 3 NADPH + Protoheme C34H30FeN4O4 → Biliverdin cytosol + Carbon monoxide + Fe2+ + 3 H2O + 3 NADP+ in the cytosol. Heme oxygenase 1 (EC 1.14.99.3), encoded by PP_1005 or PP_2582.
Subsystem: Heme Degradation

- 5-Methylcytosine + H+ + H2O → Ammonium + Thymine C5H6N2O2 in the cytosol. 5-Methylcytosine aminohydrolase (EC 3.5.4.1), encoded by PP_3189.
- ATP C10H12N5O13P3 + Ammonium + UTP C9H11N2O15P3 → ADP C10H12N5O10P2 + CTP C9H12N3O14P3 + 2 H+ + Phosphate in the cytosol. CTP synthase  NH3 (EC 6.3.4.2), encoded by PP_1610.
Subsystem: Nucleotide Metabolism

- CoA + Malonate semialdehyde + NAD+ → Acetyl-CoA + CO2 + NADH in the cytosol. Methylmalonate-semialdehyde dehydrogenase (malonic semialdehyde) (EC 1.2.1, 1.2.1.18, 1.2.1.27), encoded by PP_0597.
Subsystem: Inositol Metabolism

- Acetoacetate + Succinyl-CoA → Acetoacetyl-CoA + Succinate in the cytosol. 3-oxoacid CoA-transferase (Succinyl-CoA: acetoacetate) (EC 2.8.3.5), encoded by PP_3122 and PP_3123.
Subsystem: Central Metabolism

- Phenylacetic acid [extracellular space] ⇌ Phenylacetic acid [periplasm]. Phenylacetic acid transport via outer membrane porin, encoded by PP_3271.
Subsystem: Aromatic Acid Breakdown

- 2-Aminoethylphosphonate + Pyruvate ⇌ L-Alanine + Phosphonoacetaldehyde in the cytosol. 2 aminoethylphosphonate pyruvate transaminase, encoded by PP_2209.
- H2O + Phosphonoacetaldehyde → Acetaldehyde + Phosphate in the cytosol. Phosphonoacetaldehyde hydrolase, encoded by PP_2208.
Subsystem: Phosphonate and phosphinate metabolism

- H+ + Precorrin 8 → Hydrogenobyrinate in the cytosol. Precorrin-8X methylmutase (EC 5.4.99.61), encoded by PP_4828.
- S-Adenosyl-L-methionine + H2O + Precorrin 5 → Acetate + S-Adenosyl-L-homocysteine + H+ + Precorrin 6A in the cytosol. Precorrin 5 <=> Precorrin 6X (EC 2.1.1.152), encoded by PP_3763.
Subsystem: Cofactor biosynthesis: Vitamin B12

- O2 + L-Phenylalanine + Tetrahydromonapterin → Dihydromonapterin + H2O + L-Tyrosine in the cytosol. L Phenylalanine tetrahydrobiopterinoxygen oxidoreductase  Tetrahydromonapterin, encoded by PP_4490 and PP_4491.
Subsystem: Aromatic Compounds Degradation, Homogentisate pathway

- 47 GDP C10H12N5O11P2 + Polyphosphate 50 → 47 GTP C10H12N5O14P3 + Inorganic triphosphate in the cytosol. Polyphosphate utilization  GDP dependent, encoded by PP_5217.
- 47 ATP C10H12N5O13P3 + Inorganic triphosphate ⇌ 47 ADP C10H12N5O10P2 + Polyphosphate 50 in the cytosol. Polyphosphate kinase  PolyP synthesis, encoded by PP_5217.
Subsystem: Inorganic polyphosphates metabolism

- L-Glutamate 5-semialdehyde + H2O + NAD+ → L-Glutamate + 2 H+ + NADH in the cytosol. PUTA3 (EC 1.2.1.88, 1.5.1.12), encoded by PP_4947.
Subsystem: Amino Acid Metabolism

- NADH + 2 Rubredoxin oxidized ⇌ H+ + NAD+ + 2 Rubredoxin reduced in the cytosol. Rubredoxin oxidoreductase, encoded by PP_5371 or (PP_5314 and PP_5315).
Subsystem: Energy Metabolism

- ATP C10H12N5O13P3 + H+ + Sulfate → Adenosine 5'-phosphosulfate + Diphosphate in the cytosol. Sulfate adenylyltransferase (EC 2.7.7.4), encoded by PP_1303 and PP_1304.
Subsystem: Nucleotides

- ATP C10H12N5O13P3 + H2O + Selenide → AMP C10H12N5O7P + Phosphate + Selenophosphate in the cytosol. Selenophosphate synthase (EC 2.7.9.3), encoded by PP_0823.
Subsystem: Selenoamino acid metabolism

- 4-Hydroxybenzaldehyde + H2O + NAD+ → 4-Hydroxybenzoate + 2 H+ + NADH in the cytosol. 4-hydroxybenzaldehyde dehydrogenase (EC 1.2.1.28, 1.2.1.64), encoded by PP_3357.
Subsystem: Aromatic Compound degradation

- ATP C10H12N5O13P3 + 2 H+ + Pantetheine 4'-phosphate → Dephospho-CoA + Diphosphate in the cytosol. ATP:pantetheine-4'-phosphate adenylyltransferase (EC 2.7.7.3), encoded by PP_5123.
Subsystem: Cofactor and Prosthetic Group Biosynthesis, Pantothenate and CoA Biosynthesis

- H+ + GTP C10H12N5O14P3 + D-Mannose 1-phosphate → GDP-D-mannose + Diphosphate in the cytosol. Mannose 1 phosphate guanylyltransferase (EC 2.7.7.13), encoded by PP_1277 or PP_1776.
Subsystem: Fructose and mannose metabolism

- ATP C10H12N5O13P3 + Glycine + 5-Phospho-beta-D-ribosylamine → ADP C10H12N5O10P2 + N1-(5-Phospho-D-ribosyl)glycinamide + 2 H+ + Phosphate in the cytosol. Phosphoribosylamine---glycine ligase (EC 6.3.4.13), encoded by PP_4823.
Subsystem: Purine metabolism (De novo)

- 2-Hydroxymuconate ⇌ 4-oxalocrotonate in the cytosol. 4 oxalocrotonate tautomerase (EC 5.3.2.6), encoded by PP_2504 or pWW0_090.
- 2-Hydroxy-5-methyl-cis,cis-muconate ⇌ 2-oxo-5-methyl-cis-muconate in the cytosol. 4 oxalocrotonate tautomerase  pXylene (EC 5.3.2.6), encoded by PP_2504 or pWW0_090.
Subsystem: Aromatic Compounds Degradation, Toluene Pathway

- 2-Aminomalonate semialdehyde + H+ → Aminoacetaldehyde + CO2 in the cytosol. Aminoacetaldehyde CO2 ligase  spontaneous reaction, encoded by PP_s0001.
- Betaine aldehyde + H2O + NAD+ → Glycine betaine + 2 H+ + NADH in the cytosol. Betaine-aldehyde dehydrogenase (EC 1.2.1.8), encoded by PP_5063.
Subsystem: Glycine, serine and threonine metabolism

- Formaldehyde + H2O + NAD+ → Formate + 2 H+ + NADH in the cytosol. Aldehyde dehydrogenase  formaldehyde  NAD (EC 1.2.1.46), encoded by PP_0328 or PP_3970.
Subsystem: Redox Metabolism

- ATP C10H12N5O13P3 + Biotin + H+ → Biotinyl 5 AMP C20H27N7O9PS + Diphosphate in the cytosol. Biotin acetyl CoA carboxylase ligase (EC 6.2.1.11, 6.3.4.10, 6.3.4.11), encoded by PP_0437.
Subsystem: Biotin metabolism

- FAD + H2O + D-phenylalanine → FADH2 + Ammonium + Phenylpyruvate in the cytosol. D Amino acid dehydrogenase  phe D, encoded by PP_2246 or PP_4434 or PP_5270.
Subsystem: Phenylalanine metabolism

- CTP C9H12N3O14P3 + H+ + H2O → Ammonium + UTP C9H11N2O15P3 in the cytosol. DCTP deaminase (EC 3.5.4.13), encoded by PP_1100.
Subsystem: Pyrimidine metabolism

- CoA + 3-Oxoadipyl-CoA → Acetyl-CoA + Succinyl-CoA in the cytosol. 3-oxoadipyl-CoA thiolase (EC 2.3.1.16, 2.3.1.174), encoded by PP_1377 or PP_3280.
Subsystem: Benzoate degradation

- 4-Hydroxy-benzyl alcohol + NAD+ ⇌ 4-Hydroxybenzaldehyde + H+ + NADH in the cytosol. 4 hydroxy benzyl alcohol dehydrogenase, no gene assigned.
Subsystem: Cofactor and Prosthetic Group Biosynthesis, Thiamine Metabolism